One subsystem of SRR9275332.asm1 (Gibbons-Lab/2021_microbiome_course_data), a genome-scale metabolic model of an organism or community that the file does not name: 10 reactions and 6 genes.
The model file names no subsystems; reactions are grouped by the subsystem or pathway that their identifiers have in BiGG, VMH, KEGG or MetaCyc, so a group may be only a fragment of its pathway.

reaction | equation | compartment | EC | gene rule | PMID
Aldehyde dehydrogenase  propanal  NAD | H2O + NAD+ + Propanal => 2 H+ + NADH + Propionate (n-C3:0) | cytosol | - | k141_37_166 | -
Aldehyde dehydrogenase  aminoacetaldehyde  NAD | Aminoacetaldehyde C2H5NO + H2O + NAD+ => Glycine + 2 H+ + NADH | cytosol | - | k141_37_166 | -
Aldehyde dehydrogenase  methylmalonate semialdehyde  NAD | H2O + S Methylmalonate semialdehyde + NAD+ => 2 H+ + Methylmalonate + NADH | cytosol | - | k141_37_166 | -
Aldehyde dehydrogenase  hexanal  NAD | H2O + Hexanal + NAD+ => 2 H+ + Hexanoate (n-C6:0) + NADH | cytosol | 1.2.1.3, 1.2.1.36, 1.2.1.48, 1.2.1.5 | k141_37_166 | -
Arabinose reductase | L-Arabinose + H+ + NADPH <=> L Arabinitol + NADP+ | cytosol | 1.1.1.2, 1.1.1.21 | k141_40_153 | -
FORAMD | Formamide + H2O => Formate + Ammonium | cytosol | 3.5.1.49 | k141_4_21 | -
Alpha N arabinofuranosidase | Alpha L Arabinan + 3 H2O => 3 L-Arabinose | extracellular space | - | k141_19_17 | -
Methyl cis aconitase | 2-Methylcitrate <=> Methylisocitrate | cytosol | - | - | -
Maltodextrin glucosidase  dextrin | Dextrin + 2 H2O => 2 D-Glucose | cytosol | - | k141_17_3 | -
Tartrate decarboxylase | H+ + L-tartrate => CO2 + (R)-Glycerate | cytosol | 4.1.1.73 | k141_22_38 | -

Subsystem: Carbohydrates and related molecules